A KEGG organism pathway
Organism: Allostella vacuolata (Prokaryotes > Bacteria > Alphaproteobacteria > Allostella) (part 2 of 9)
Projected from a reference pathway through KEGG orthologs, so not all of it need apply to this organism.

Reaction sequence 6
(3) Phosphoribosyl-AMP <=> 5-(5-Phospho-D-ribosylaminoformimino)-1-(5-phosphoribosyl)-imidazole-4-carboxamide. Phosphoribosyl-AMP + H2O <=> 5-(5-Phospho-D-ribosylaminoformimino)-1-(5-phosphoribosyl)-imidazole-4-carboxamide (R04037, EC 3.5.4.19). Catalysed by phosphoribosyl-AMP cyclohydrolase: hisI (STVA_38610).
(4) 5-(5-Phospho-D-ribosylaminoformimino)-1-(5-phosphoribosyl)-imidazole-4-carboxamide <=> N-(5'-Phospho-D-1'-ribulosylformimino)-5-amino-1-(5''-phospho-D-ribosyl)-4-imidazolecarboxamide (R04640, EC 5.3.1.16). Catalysed by phosphoribosylformimino-5-aminoimidazole carboxamide ribotide isomerase: hisA (STVA_52870).
(5) N-(5'-Phospho-D-1'-ribulosylformimino)-5-amino-1-(5''-phospho-D-ribosyl)-4-imidazolecarboxamide <=> D-erythro-1-(Imidazol-4-yl)glycerol 3-phosphate. N-(5'-Phospho-D-1'-ribulosylformimino)-5-amino-1-(5''-phospho-D-ribosyl)-4-imidazolecarboxamide + L-Glutamine <=> D-erythro-1-(Imidazol-4-yl)glycerol 3-phosphate + 1-(5'-Phosphoribosyl)-5-amino-4-imidazolecarboxamide + L-Glutamate (R04558, EC 4.3.2.10). Catalysed by imidazole glycerol-phosphate synthase subunit HisF: hisF (STVA_52860); imidazole glycerol-phosphate synthase subunit HisH: hisH (STVA_52890).
(6) D-erythro-1-(Imidazol-4-yl)glycerol 3-phosphate <=> 3-(Imidazol-4-yl)-2-oxopropyl phosphate. D-erythro-1-(Imidazol-4-yl)glycerol 3-phosphate <=> 3-(Imidazol-4-yl)-2-oxopropyl phosphate + H2O (R03457, EC 4.2.1.19). Catalysed by imidazoleglycerol-phosphate dehydratase: hisB (STVA_52910).
(7) 3-(Imidazol-4-yl)-2-oxopropyl phosphate <=> L-Histidinol phosphate. L-Histidinol phosphate + 2-Oxoglutarate <=> 3-(Imidazol-4-yl)-2-oxopropyl phosphate + L-Glutamate (R03243, EC 2.6.1.9). Catalysed by histidinol-phosphate aminotransferase: hisC (STVA_01980).
(8) L-Histidinol phosphate <=> L-Histidinol. L-Histidinol phosphate + H2O <=> L-Histidinol + Orthophosphate (R03013, EC 3.1.3.15). Catalysed by histidinol-phosphatase: STVA_52110.
(9) L-Histidinol <=> L-Histidinal. L-Histidinol + NAD+ <=> L-Histidinal + NADH + H+ (R03012, EC 1.1.1.23). Catalysed by histidinol dehydrogenase: hisD_1 (STVA_24310).
(10) L-Histidinal <=> L-Histidine. L-Histidinal + H2O + NAD+ <=> L-Histidine + NADH + H+ (R01163, EC 1.1.1.23). Catalysed by histidinol dehydrogenase: hisD_1.

Reaction sequence 7
(1) alpha-D-Glucose <=> alpha-D-Glucose 6-phosphate. ATP + alpha-D-Glucose <=> ADP + alpha-D-Glucose 6-phosphate (R01786, EC 2.7.1.2). Catalysed by glucokinase: glk (STVA_27750); glucokinase: STVA_19180.
(2) alpha-D-Glucose 6-phosphate <=> D-Fructose 6-phosphate (R13199, EC 5.3.1.9). Catalysed by glucose-6-phosphate isomerase: STVA_52610.
(3) D-Fructose 6-phosphate <=> D-Fructose 1,6-bisphosphate. ATP + D-Fructose 6-phosphate <=> ADP + D-Fructose 1,6-bisphosphate (R00756, EC 2.7.1.11). Catalysed by ATP-dependent phosphofructokinase / diphosphate-dependent phosphofructokinase: pfkA (STVA_11170).
(4) D-Fructose 1,6-bisphosphate <=> Glycerone phosphate + D-Glyceraldehyde 3-phosphate (R01068, EC 4.1.2.13). Catalysed by fructose-bisphosphate aldolase, class I: STVA_01370.
(5) Glycerone phosphate <=> D-Glyceraldehyde 3-phosphate. D-Glyceraldehyde 3-phosphate <=> Glycerone phosphate (R01015, EC 5.3.1.1). Catalysed by triosephosphate isomerase (TIM): tpiA (STVA_29130).
(6) D-Glyceraldehyde 3-phosphate <=> 3-Phospho-D-glyceroyl phosphate. D-Glyceraldehyde 3-phosphate + Orthophosphate + NAD+ <=> 3-Phospho-D-glyceroyl phosphate + NADH + H+ (R01061, EC 1.2.1.12). Catalysed by glyceraldehyde 3-phosphate dehydrogenase (phosphorylating): gapA (STVA_01390).
(7) 3-Phospho-D-glyceroyl phosphate <=> 3-Phospho-D-glycerate. ATP + 3-Phospho-D-glycerate <=> ADP + 3-Phospho-D-glyceroyl phosphate (R01512, EC 2.7.2.3). Catalysed by phosphoglycerate kinase: pgk (STVA_48490).
(8) 3-Phospho-D-glycerate <=> 2-Phospho-D-glycerate. 2-Phospho-D-glycerate <=> 3-Phospho-D-glycerate (R01518, EC 5.4.2.12). Catalysed by 2,3-bisphosphoglycerate-independent phosphoglycerate mutase: gpmI (STVA_06430).
(9) 2-Phospho-D-glycerate <=> Phosphoenolpyruvate. 2-Phospho-D-glycerate <=> Phosphoenolpyruvate + H2O (R00658, EC 4.2.1.11). Catalysed by enolase 1/2/3: eno_1 (STVA_05410), eno_2 (STVA_29210).
(10) Phosphoenolpyruvate <=> Pyruvate. ATP + Pyruvate <=> ADP + Phosphoenolpyruvate (R00200, EC 2.7.1.40). Catalysed by pyruvate kinase: STVA_12660.

Reaction sequence 8
(1) L-Aspartate <=> 4-Phospho-L-aspartate. ATP + L-Aspartate <=> ADP + 4-Phospho-L-aspartate (R00480, EC 2.7.2.4). Catalysed by aspartate kinase: STVA_09800.
(2) 4-Phospho-L-aspartate <=> L-Aspartate 4-semialdehyde. L-Aspartate 4-semialdehyde + Orthophosphate + NADP+ <=> 4-Phospho-L-aspartate + NADPH + H+ (R02291, EC 1.2.1.11). Catalysed by aspartate-semialdehyde dehydrogenase: asd_1 (STVA_43150), asd_2 (STVA_50240).
(3) L-Aspartate 4-semialdehyde <=> (2S,4S)-4-Hydroxy-2,3,4,5-tetrahydrodipicolinate. L-Aspartate 4-semialdehyde + Pyruvate <=> (2S,4S)-4-Hydroxy-2,3,4,5-tetrahydrodipicolinate + H2O (R10147, EC 4.3.3.7). Catalysed by 4-hydroxy-tetrahydrodipicolinate synthase: STVA_11550, dapA_1 (STVA_11580), dapA_2 (STVA_16240), STVA_30990, STVA_31000, STVA_36470.
(4) (2S,4S)-4-Hydroxy-2,3,4,5-tetrahydrodipicolinate <=> 2,3,4,5-Tetrahydrodipicolinate. 2,3,4,5-Tetrahydrodipicolinate + NAD+ + H2O <=> (2S,4S)-4-Hydroxy-2,3,4,5-tetrahydrodipicolinate + NADH + H+ (R04198, EC 1.17.1.8). Catalysed by 4-hydroxy-tetrahydrodipicolinate reductase: dapB (STVA_03220). Alternatively: 2,3,4,5-Tetrahydrodipicolinate + NADP+ + H2O <=> (2S,4S)-4-Hydroxy-2,3,4,5-tetrahydrodipicolinate + NADPH + H+ (R04199, EC 1.17.1.8). Catalysed by 4-hydroxy-tetrahydrodipicolinate reductase: dapB.
(5) 2,3,4,5-Tetrahydrodipicolinate <=> N-Succinyl-2-L-amino-6-oxoheptanedioate. Succinyl-CoA + 2,3,4,5-Tetrahydrodipicolinate + H2O <=> CoA + N-Succinyl-2-L-amino-6-oxoheptanedioate (R04365, EC 2.3.1.117). Catalysed by 2,3,4,5-tetrahydropyridine-2,6-dicarboxylate N-succinyltransferase: dapD (STVA_47350).
(6) N-Succinyl-2-L-amino-6-oxoheptanedioate <=> N-Succinyl-LL-2,6-diaminoheptanedioate. N-Succinyl-LL-2,6-diaminoheptanedioate + 2-Oxoglutarate <=> N-Succinyl-2-L-amino-6-oxoheptanedioate + L-Glutamate (R04475, EC 2.6.1.17). Catalysed by acetylornithine/N-succinyldiaminopimelate aminotransferase: argD (STVA_02980); N-succinyldiaminopimelate aminotransferase: STVA_19540.
(7) N-Succinyl-LL-2,6-diaminoheptanedioate <=> LL-2,6-Diaminoheptanedioate. N-Succinyl-LL-2,6-diaminoheptanedioate + H2O <=> Succinate + LL-2,6-Diaminoheptanedioate (R02734, EC 3.5.1.18). Catalysed by succinyl-diaminopimelate desuccinylase: STVA_20770, STVA_21340, STVA_21450, STVA_29990, dapE (STVA_47340).
(8) LL-2,6-Diaminoheptanedioate <=> meso-2,6-Diaminoheptanedioate (R02735, EC 5.1.1.7). Catalysed by diaminopimelate epimerase: dapF (STVA_54400).
(9) meso-2,6-Diaminoheptanedioate <=> L-Lysine. meso-2,6-Diaminoheptanedioate <=> L-Lysine + CO2 (R00451, EC 4.1.1.20). Catalysed by diaminopimelate decarboxylase: lysA (STVA_02260).

Reaction sequence 9 (genes listed for only part of it)
(1) L-Aspartate <=> 4-Phospho-L-aspartate. Reaction R00480 (STVA_09800), as in step 1 of reaction sequence 8.
(2) 4-Phospho-L-aspartate <=> L-Aspartate 4-semialdehyde. Reaction R02291 (asd_1, asd_2), as in step 2 of reaction sequence 8.
(3) L-Aspartate 4-semialdehyde <=> L-Homoserine. L-Homoserine + NAD+ <=> L-Aspartate 4-semialdehyde + NADH + H+ (R01773, EC 1.1.1.3). Catalysed by homoserine dehydrogenase: STVA_27590. Alternatively: L-Homoserine + NADP+ <=> L-Aspartate 4-semialdehyde + NADPH + H+ (R01775, EC 1.1.1.3). Catalysed by homoserine dehydrogenase: STVA_27590.
(4) L-Homoserine <=> O-Succinyl-L-homoserine. Succinyl-CoA + L-Homoserine <=> CoA + O-Succinyl-L-homoserine (R01777, EC 2.3.1.46). Catalysed by homoserine O-acetyltransferase/O-succinyltransferase: STVA_20890, STVA_26560, STVA_32230, metX (STVA_54840); homoserine O-succinyltransferase/O-acetyltransferase: metA (STVA_41930).
(5) O-Succinyl-L-homoserine <=> L-Cystathionine. O-Succinyl-L-homoserine + L-Cysteine <=> L-Cystathionine + Succinate (R03260, EC 2.5.1.48). Catalysed by cystathionine gamma-synthase: metB (STVA_01700), STVA_03910.
(6) From the product of step 3: L-Homoserine <=> O-Phospho-L-homoserine. ATP + L-Homoserine <=> ADP + O-Phospho-L-homoserine (R01771, EC 2.7.1.39). Catalysed by homoserine kinase type II: thrB (STVA_54460).
(7) O-Phospho-L-homoserine <=> L-Cystathionine. Reaction R13363. No gene is listed for this step.
(8) L-Cystathionine <=> L-Homocysteine. L-Cystathionine + H2O <=> L-Homocysteine + Ammonia + Pyruvate (R01286, EC 4.4.1.13). Catalysed by cysteine-S-conjugate beta-lyase: STVA_23900.
(9) L-Homocysteine <=> L-Methionine. 5-Methyltetrahydrofolate + L-Homocysteine <=> Tetrahydrofolate + L-Methionine (R00946, EC 2.1.1.13). Catalysed by 5-methyltetrahydrofolate--homocysteine methyltransferase: STVA_42300. Alternatively: 5-Methyltetrahydropteroyltri-L-glutamate + L-Homocysteine <=> Tetrahydropteroyltri-L-glutamate + L-Methionine (R04405, EC 2.1.1.14). Catalysed by 5-methyltetrahydropteroyltriglutamate--homocysteine methyltransferase: STVA_09970, metE (STVA_15380), STVA_20680.

Reaction sequence 10
(1) Cob(II)yrinate a,c diamide <=> Adenosyl cobyrinate a,c diamide. 2 ATP + 2 Cob(II)yrinate a,c diamide + [Reduced NADPH---hemoprotein reductase] <=> 2 Triphosphate + 2 Adenosyl cobyrinate a,c diamide + [Oxidized NADPH---hemoprotein reductase] (R12184, EC 2.5.1.17). Catalysed by cob(I)alamin adenosyltransferase: pduO (STVA_02340); cob(I)alamin adenosyltransferase: cobO (STVA_30700).
(2) Adenosyl cobyrinate a,c diamide <=> Adenosyl cobyrinate hexaamide. Adenosyl cobyrinate a,c diamide + 4 L-Glutamine + 4 ATP + 4 H2O <=> Adenosyl cobyrinate hexaamide + 4 L-Glutamate + 4 Orthophosphate + 4 ADP (R05225, EC 6.3.5.10). Catalysed by adenosylcobyric acid synthase: cobQ (STVA_00030).
(3) Adenosyl cobyrinate hexaamide <=> Adenosyl cobinamide. ATP + Adenosyl cobyrinate hexaamide + (R)-1-Aminopropan-2-ol <=> ADP + Orthophosphate + Adenosyl cobinamide (R07302, EC 6.3.1.10). Catalysed by adenosylcobinamide-phosphate synthase: cobD (STVA_00040).
(4) Adenosyl cobinamide <=> Adenosyl cobinamide phosphate. Adenosyl cobinamide + ATP <=> Adenosyl cobinamide phosphate + ADP (R05221, EC 2.7.1.156). Catalysed by adenosylcobinamide kinase / adenosylcobinamide-phosphate guanylyltransferase: STVA_52210. Alternatively: Adenosyl cobinamide + GTP <=> Adenosyl cobinamide phosphate + GDP (R06558, EC 2.7.1.156). Catalysed by adenosylcobinamide kinase / adenosylcobinamide-phosphate guanylyltransferase: STVA_52210.
- Alternative to steps 3-4: Adenosyl cobyrinate hexaamide <=> Adenosyl cobinamide phosphate. Adenosyl cobyrinate hexaamide + D-1-Aminopropan-2-ol O-phosphate + ATP <=> Adenosyl cobinamide phosphate + ADP + Orthophosphate (R06529, EC 6.3.1.10). Catalysed by adenosylcobinamide-phosphate synthase: cobD.
(5) Adenosyl cobinamide phosphate <=> Adenosine-GDP-cobinamide. Adenosyl cobinamide phosphate + GTP <=> Adenosine-GDP-cobinamide + Diphosphate (R05222, EC 2.7.7.62). Catalysed by adenosylcobinamide kinase / adenosylcobinamide-phosphate guanylyltransferase: STVA_52210.
(6) New starting compound: Dimethylbenzimidazole <=> N1-(5-Phospho-alpha-D-ribosyl)-5,6-dimethylbenzimidazole. Nicotinate D-ribonucleotide + Dimethylbenzimidazole <=> Nicotinate + N1-(5-Phospho-alpha-D-ribosyl)-5,6-dimethylbenzimidazole + H+ (R04148, EC 2.4.2.21). Catalysed by nicotinate-nucleotide--dimethylbenzimidazole phosphoribosyltransferase: cobT_2 (STVA_52180).
(7) N1-(5-Phospho-alpha-D-ribosyl)-5,6-dimethylbenzimidazole <=> alpha-Ribazole. N1-(5-Phospho-alpha-D-ribosyl)-5,6-dimethylbenzimidazole + H2O <=> alpha-Ribazole + Orthophosphate (R04594, EC 3.1.3.73). Catalysed by alpha-ribazole phosphatase: STVA_52200.
(8) Adenosine-GDP-cobinamide + alpha-Ribazole <=> Cobamide coenzyme. Cobamide coenzyme + GMP <=> Adenosine-GDP-cobinamide + alpha-Ribazole (R05223, EC 2.7.8.26). Catalysed by adenosylcobinamide-GDP ribazoletransferase: cobS (STVA_52190).

Reaction sequence 11
(1) L-Leucine <=> 4-Methyl-2-oxopentanoate. L-Leucine + 2-Oxoglutarate <=> 4-Methyl-2-oxopentanoate + L-Glutamate (R01090, EC 2.6.1.42). Catalysed by branched-chain amino acid aminotransferase: ilvE, STVA_11520, STVA_11930, STVA_18960, STVA_32220, ilvE2, STVA_37440, STVA_46020, ilvE1.
(2) 4-Methyl-2-oxopentanoate + Enzyme N6-(lipoyl)lysine => [Dihydrolipoyllysine-residue (2-methylpropanoyl)transferase] S-(3-methylbutanoyl)dihydrolipoyllysine. 4-Methyl-2-oxopentanoate + Thiamin diphosphate <=> 3-Methyl-1-hydroxybutyl-ThPP + CO2 (R07601, EC 1.2.4.4). Catalysed by 2-oxoisovalerate dehydrogenase E1 component subunit alpha: bkdAa (STVA_35220); 2-oxoisovalerate dehydrogenase E1 component subunit beta: STVA_35210. Then: 3-Methyl-1-hydroxybutyl-ThPP + Enzyme N6-(lipoyl)lysine <=> [Dihydrolipoyllysine-residue (2-methylpropanoyl)transferase] S-(3-methylbutanoyl)dihydrolipoyllysine + Thiamin diphosphate (R07602, EC 1.2.4.4). Catalysed by 2-oxoisovalerate dehydrogenase E1 component subunit alpha: bkdAa; 2-oxoisovalerate dehydrogenase E1 component subunit beta: STVA_35210.
(3) [Dihydrolipoyllysine-residue (2-methylpropanoyl)transferase] S-(3-methylbutanoyl)dihydrolipoyllysine <=> 3-Methylbutanoyl-CoA + Enzyme N6-(dihydrolipoyl)lysine. 3-Methylbutanoyl-CoA + Enzyme N6-(dihydrolipoyl)lysine <=> CoA + [Dihydrolipoyllysine-residue (2-methylpropanoyl)transferase] S-(3-methylbutanoyl)dihydrolipoyllysine (R04097, EC 2.3.1.168). Catalysed by 2-oxoisovalerate dehydrogenase E2 component (dihydrolipoyl transacylase): bkdB (STVA_35200).
(4) Enzyme N6-(dihydrolipoyl)lysine <=> Enzyme N6-(lipoyl)lysine. Reaction R07618 (STVA_29260, STVA_35040, STVA_48000), as in step 6 of reaction sequence 3.
(5) From the product of step 3: 3-Methylbutanoyl-CoA <=> 3-Methylcrotonyl-CoA. 3-Methylbutanoyl-CoA + FAD <=> 3-Methylcrotonyl-CoA + FADH2 (R04095, EC 1.3.8.4, 1.3.8.7). Catalysed by acyl-CoA dehydrogenase: STVA_16930, STVA_21970, fadE2, STVA_25230, STVA_43910, STVA_47450; isovaleryl-CoA dehydrogenase: STVA_39170.
(6) 3-Methylcrotonyl-CoA <=> 3-Methylglutaconyl-CoA. ATP + 3-Methylcrotonyl-CoA + HCO3- <=> ADP + Orthophosphate + 3-Methylglutaconyl-CoA (R04138, EC 6.4.1.4). Catalysed by 3-methylcrotonyl-CoA carboxylase alpha subunit: accA_1 (STVA_17160); 3-methylcrotonyl-CoA carboxylase beta subunit: STVA_33440.
(7) 3-Methylglutaconyl-CoA <=> (S)-3-Hydroxy-3-methylglutaryl-CoA. (S)-3-Hydroxy-3-methylglutaryl-CoA <=> 3-Methylglutaconyl-CoA + H2O (R02085, EC 4.2.1.18). Catalysed by methylglutaconyl-CoA hydratase: STVA_17150, STVA_46170.
(8) (S)-3-Hydroxy-3-methylglutaryl-CoA <=> Acetoacetate. (S)-3-Hydroxy-3-methylglutaryl-CoA <=> Acetyl-CoA + Acetoacetate (R01360, EC 4.1.3.4). Catalysed by hydroxymethylglutaryl-CoA lyase: STVA_10370, liuE (STVA_17180), hmgcL (STVA_31940), STVA_46130.

Reaction sequence 12
(1) ADP <=> dADP. dADP + Thioredoxin disulfide + H2O <=> Thioredoxin + ADP (R02017, EC 1.17.4.1). Catalysed by ribonucleoside-diphosphate reductase alpha chain: STVA_02160, STVA_08010, STVA_09420, STVA_15360; ribonucleoside-diphosphate reductase beta chain: STVA_07990, nrdB (STVA_15370).
(2) dADP <=> dATP. ATP + dADP <=> ADP + dATP (R01137, EC 2.7.4.6). Catalysed by nucleoside-diphosphate kinase: ndk (STVA_17500).
(3) New starting compound: GDP <=> dGDP. dGDP + Thioredoxin disulfide + H2O <=> GDP + Thioredoxin (R02019, EC 1.17.4.1). Catalysed by ribonucleoside-diphosphate reductase alpha chain: STVA_02160, STVA_08010, STVA_09420, STVA_15360; ribonucleoside-diphosphate reductase beta chain: STVA_07990, nrdB.
(4) dGDP <=> dGTP. ATP + dGDP <=> ADP + dGTP (R01857, EC 2.7.4.6). Catalysed by nucleoside-diphosphate kinase: ndk.
(5) New starting compound: CDP <=> dCDP. dCDP + Thioredoxin disulfide + H2O <=> Thioredoxin + CDP (R02024, EC 1.17.4.1). Catalysed by ribonucleoside-diphosphate reductase alpha chain: STVA_02160, STVA_08010, STVA_09420, STVA_15360; ribonucleoside-diphosphate reductase beta chain: STVA_07990, nrdB.
(6) dCDP <=> dCTP. ATP + dCDP <=> ADP + dCTP (R02326, EC 2.7.4.6). Catalysed by nucleoside-diphosphate kinase: ndk.
(7) New starting compound: UDP <=> dUDP. dUDP + Thioredoxin disulfide + H2O <=> Thioredoxin + UDP (R02018, EC 1.17.4.1). Catalysed by ribonucleoside-diphosphate reductase alpha chain: STVA_02160, STVA_08010, STVA_09420, STVA_15360; ribonucleoside-diphosphate reductase beta chain: STVA_07990, nrdB.
(8) dUDP <=> dUTP. ATP + dUDP <=> ADP + dUTP (R02331, EC 2.7.4.6). Catalysed by nucleoside-diphosphate kinase: ndk.

Reaction sequence 13
(1) GTP <=> Formamidopyrimidine nucleoside triphosphate. GTP + H2O <=> Formamidopyrimidine nucleoside triphosphate (R00428, EC 3.5.4.16). Catalysed by GTP cyclohydrolase IA: folE (STVA_03030).
(2) Formamidopyrimidine nucleoside triphosphate <=> 2,5-Diaminopyrimidine nucleoside triphosphate. Formamidopyrimidine nucleoside triphosphate + H2O <=> 2,5-Diaminopyrimidine nucleoside triphosphate + Formate (R05046, EC 3.5.4.16). Catalysed by GTP cyclohydrolase IA: folE.
(3) 2,5-Diaminopyrimidine nucleoside triphosphate <=> 2,5-Diamino-6-(5'-triphosphoryl-3',4'-trihydroxy-2'-oxopentyl)-amino-4-oxopyrimidine (R05048, EC 3.5.4.16). Catalysed by GTP cyclohydrolase IA: folE.
(4) 2,5-Diamino-6-(5'-triphosphoryl-3',4'-trihydroxy-2'-oxopentyl)-amino-4-oxopyrimidine <=> 7,8-Dihydroneopterin 3'-triphosphate. 7,8-Dihydroneopterin 3'-triphosphate + H2O <=> 2,5-Diamino-6-(5'-triphosphoryl-3',4'-trihydroxy-2'-oxopentyl)-amino-4-oxopyrimidine (R04639, EC 3.5.4.16). Catalysed by GTP cyclohydrolase IA: folE.
(5) 7,8-Dihydroneopterin 3'-triphosphate <=> 6-Carboxy-5,6,7,8-tetrahydropterin. 7,8-Dihydroneopterin 3'-triphosphate + H2O <=> 6-Carboxy-5,6,7,8-tetrahydropterin + Acetaldehyde + Triphosphate (R09959, EC 4.1.2.50). Catalysed by 6-pyruvoyltetrahydropterin/6-carboxytetrahydropterin synthase: STVA_46640.
(6) 6-Carboxy-5,6,7,8-tetrahydropterin <=> 7-Carboxy-7-carbaguanine. 6-Carboxy-5,6,7,8-tetrahydropterin <=> 7-Carboxy-7-carbaguanine + Ammonia (R10002, EC 4.3.99.3). Catalysed by 7-carboxy-7-deazaguanine synthase: queE (STVA_23100).
(7) 7-Carboxy-7-carbaguanine <=> 7-Cyano-7-carbaguanine. 2 ATP + Ammonia + 7-Carboxy-7-carbaguanine <=> 2 AMP + 2 Diphosphate + 7-Cyano-7-carbaguanine (R09978, EC 6.3.4.20). Catalysed by 7-cyano-7-deazaguanine synthase: queC (STVA_48700).
(8) 7-Cyano-7-carbaguanine <=> 7-Aminomethyl-7-carbaguanine. 7-Aminomethyl-7-carbaguanine + 2 NADP+ <=> 7-Cyano-7-carbaguanine + 2 NADPH + 2 H+ (R07605, EC 1.7.1.13). Catalysed by 7-cyano-7-deazaguanine reductase: queF (STVA_31610).

Reaction sequence 14 (genes listed for only part of it)
(1) Oxaloacetate + Propanoyl-CoA <=> 2-Methylcitrate. 2-Methylcitrate + CoA <=> Propanoyl-CoA + Oxaloacetate + H2O (R00931, EC 2.3.3.5). Catalysed by 2-methylcitrate synthase: STVA_15310.
(2) 2-Methylcitrate <=> 2-Methyl-trans-aconitate. Reaction R11263. No gene is listed for this step.
(3) 2-Methyl-trans-aconitate <=> (Z)-But-2-ene-1,2,3-tricarboxylate (R11264, EC 5.3.3.-). Catalysed by 2-methylaconitate isomerase: STVA_04490.
- Alternative to steps 2-3: 2-Methylcitrate <=> (Z)-But-2-ene-1,2,3-tricarboxylate. 2-Methylcitrate <=> (Z)-But-2-ene-1,2,3-tricarboxylate + H2O (R04424, EC 4.2.1.79). Catalysed by 2-methylcitrate dehydratase: STVA_15320, prpD_1 (STVA_21620).
(4) (Z)-But-2-ene-1,2,3-tricarboxylate <=> (2S,3R)-3-Hydroxybutane-1,2,3-tricarboxylate. (2S,3R)-3-Hydroxybutane-1,2,3-tricarboxylate <=> (Z)-But-2-ene-1,2,3-tricarboxylate + H2O (R04425, EC 4.2.1.99). Catalysed by aconitate hydratase A / 2-methylisocitrate dehydratase: STVA_00470.
(5) (2S,3R)-3-Hydroxybutane-1,2,3-tricarboxylate <=> Succinate. (2S,3R)-3-Hydroxybutane-1,2,3-tricarboxylate <=> Pyruvate + Succinate (R00409, EC 4.1.3.30). Catalysed by methylisocitrate lyase: prpB_1 (STVA_15300), prpB_2 (STVA_15390).
(6) Succinate <=> Fumarate. Reaction R02164 (STVA_00970, STVA_00960, STVA_00990, STVA_00980), as in step 8 of reaction sequence 3.
(7) Fumarate <=> (S)-Malate. Reaction R01082 (STVA_54580, fumC), as in step 9 of reaction sequence 3.
(8) (S)-Malate <=> Oxaloacetate. Reaction R00342 (mdh), as in step 10 of reaction sequence 3.

Reaction sequence 15
(1) Phosphoenolpyruvate + D-Erythrose 4-phosphate <=> 2-Dehydro-3-deoxy-D-arabino-heptonate 7-phosphate. Phosphoenolpyruvate + D-Erythrose 4-phosphate + H2O <=> 2-Dehydro-3-deoxy-D-arabino-heptonate 7-phosphate + Orthophosphate (R01826, EC 2.5.1.54). Catalysed by 3-deoxy-7-phosphoheptulonate synthase: STVA_12980.
(2) 2-Dehydro-3-deoxy-D-arabino-heptonate 7-phosphate <=> 3-Dehydroquinate. 2-Dehydro-3-deoxy-D-arabino-heptonate 7-phosphate <=> 3-Dehydroquinate + Orthophosphate (R03083, EC 4.2.3.4). Catalysed by 3-dehydroquinate synthase: aroB (STVA_51170).
(3) 3-Dehydroquinate <=> 3-Dehydroshikimate. 3-Dehydroquinate <=> 3-Dehydroshikimate + H2O (R03084, EC 4.2.1.10). Catalysed by 3-dehydroquinate dehydratase II: aroQ (STVA_13960).
(4) 3-Dehydroshikimate <=> Shikimate. Shikimate + NADP+ <=> 3-Dehydroshikimate + NADPH + H+ (R02413, EC 1.1.1.25). Catalysed by shikimate dehydrogenase: aroE (STVA_53070).
(5) Shikimate <=> Shikimate 3-phosphate. ATP + Shikimate <=> ADP + Shikimate 3-phosphate (R02412, EC 2.7.1.71). Catalysed by shikimate kinase: STVA_51160.
(6) Shikimate 3-phosphate <=> 5-O-(1-Carboxyvinyl)-3-phosphoshikimate. Phosphoenolpyruvate + Shikimate 3-phosphate <=> Orthophosphate + 5-O-(1-Carboxyvinyl)-3-phosphoshikimate (R03460, EC 2.5.1.19). Catalysed by 3-phosphoshikimate 1-carboxyvinyltransferase: aroA (STVA_50410).
(7) 5-O-(1-Carboxyvinyl)-3-phosphoshikimate <=> Chorismate. 5-O-(1-Carboxyvinyl)-3-phosphoshikimate <=> Chorismate + Orthophosphate (R01714, EC 4.2.3.5). Catalysed by chorismate synthase: aroC (STVA_05790).

Reaction sequence 16
(1) D-Fructose 6-phosphate <=> D-Glucosamine 6-phosphate. L-Glutamine + D-Fructose 6-phosphate <=> L-Glutamate + D-Glucosamine 6-phosphate (R00768, EC 2.6.1.16). Catalysed by glutamine---fructose-6-phosphate transaminase (isomerizing): glmS (STVA_12840).
(2) D-Glucosamine 6-phosphate <=> alpha-D-Glucosamine 1-phosphate. alpha-D-Glucosamine 1-phosphate <=> D-Glucosamine 6-phosphate (R02060, EC 5.4.2.10). Catalysed by phosphoglucosamine mutase: glmM (STVA_01650).
(3) alpha-D-Glucosamine 1-phosphate <=> N-Acetyl-alpha-D-glucosamine 1-phosphate. Acetyl-CoA + alpha-D-Glucosamine 1-phosphate <=> CoA + N-Acetyl-alpha-D-glucosamine 1-phosphate (R05332, EC 2.3.1.157). Catalysed by bifunctional UDP-N-acetylglucosamine pyrophosphorylase / glucosamine-1-phosphate N-acetyltransferase: glmU (STVA_12830), STVA_35740.
(4) N-Acetyl-alpha-D-glucosamine 1-phosphate <=> UDP-N-acetyl-alpha-D-glucosamine. UTP + N-Acetyl-alpha-D-glucosamine 1-phosphate <=> Diphosphate + UDP-N-acetyl-alpha-D-glucosamine (R00416, EC 2.7.7.23). Catalysed by bifunctional UDP-N-acetylglucosamine pyrophosphorylase / glucosamine-1-phosphate N-acetyltransferase: glmU, STVA_35740.
(5) UDP-N-acetyl-alpha-D-glucosamine <=> UDP-N-acetyl-3-(1-carboxyvinyl)-D-glucosamine. Phosphoenolpyruvate + UDP-N-acetyl-alpha-D-glucosamine <=> UDP-N-acetyl-3-(1-carboxyvinyl)-D-glucosamine + Orthophosphate (R00660, EC 2.5.1.7). Catalysed by UDP-N-acetylglucosamine 1-carboxyvinyltransferase: murA_1 (STVA_21730), murA_2 (STVA_24280).
(6) UDP-N-acetyl-3-(1-carboxyvinyl)-D-glucosamine <=> UDP-N-acetylmuramate. UDP-N-acetylmuramate + NAD+ <=> UDP-N-acetyl-3-(1-carboxyvinyl)-D-glucosamine + NADH + H+ (R03191, EC 1.3.1.98). Catalysed by UDP-N-acetylmuramate dehydrogenase: murB (STVA_42510). Alternatively: UDP-N-acetylmuramate + NADP+ <=> UDP-N-acetyl-3-(1-carboxyvinyl)-D-glucosamine + NADPH + H+ (R03192, EC 1.3.1.98). Catalysed by UDP-N-acetylmuramate dehydrogenase: murB.

Reaction sequence 17
(1) Chorismate <=> Anthranilate. Chorismate + Ammonia <=> Anthranilate + Pyruvate + H2O (R00985, EC 4.1.3.27). Catalysed by anthranilate synthase component I: STVA_29110; anthranilate synthase component II: STVA_29090; anthranilate synthase: trpE (STVA_18910). Alternatively: Chorismate + L-Glutamine <=> Anthranilate + Pyruvate + L-Glutamate (R00986, EC 4.1.3.27). Catalysed by anthranilate synthase component I: STVA_29110; anthranilate synthase component II: STVA_29090; anthranilate synthase: trpE.
(2) Anthranilate <=> N-(5-Phospho-D-ribosyl)anthranilate. N-(5-Phospho-D-ribosyl)anthranilate + Diphosphate <=> Anthranilate + 5-Phospho-alpha-D-ribose 1-diphosphate (R01073, EC 2.4.2.18). Catalysed by anthranilate phosphoribosyltransferase: trpD (STVA_29080).
(3) N-(5-Phospho-D-ribosyl)anthranilate <=> 1-(2-Carboxyphenylamino)-1-deoxy-D-ribulose 5-phosphate (R03509, EC 5.3.1.24). Catalysed by phosphoribosylanthranilate isomerase: trpF (STVA_50480).
(4) 1-(2-Carboxyphenylamino)-1-deoxy-D-ribulose 5-phosphate <=> Indoleglycerol phosphate. 1-(2-Carboxyphenylamino)-1-deoxy-D-ribulose 5-phosphate <=> Indoleglycerol phosphate + CO2 + H2O (R03508, EC 4.1.1.48). Catalysed by indole-3-glycerol phosphate synthase: trpC (STVA_29070).
(5) Indoleglycerol phosphate <=> L-Tryptophan. L-Serine + Indoleglycerol phosphate <=> L-Tryptophan + D-Glyceraldehyde 3-phosphate + H2O (R02722, EC 4.2.1.20). Catalysed by tryptophan synthase alpha chain: trpA (STVA_50580); tryptophan synthase beta chain: trpB_2 (STVA_50590); tryptophan synthase beta chain: trpB_1 (STVA_07770).

Reaction sequence 18
(1) L-Glutamate <=> N-Acetyl-L-glutamate. Acetyl-CoA + L-Glutamate <=> CoA + N-Acetyl-L-glutamate (R00259, EC 2.3.1.1). Catalysed by glutamate N-acetyltransferase / amino-acid N-acetyltransferase: argJ (STVA_51070).
(2) N-Acetyl-L-glutamate <=> N-Acetyl-L-glutamate 5-phosphate. ATP + N-Acetyl-L-glutamate <=> ADP + N-Acetyl-L-glutamate 5-phosphate (R02649, EC 2.7.2.8). Catalysed by acetylglutamate kinase: argB (STVA_47470).
(3) N-Acetyl-L-glutamate 5-phosphate <=> N-Acetyl-L-glutamate 5-semialdehyde. N-Acetyl-L-glutamate 5-semialdehyde + Orthophosphate + NADP+ <=> N-Acetyl-L-glutamate 5-phosphate + NADPH + H+ (R03443, EC 1.2.1.38). Catalysed by N-acetyl-gamma-glutamyl-phosphate reductase: argC (STVA_27540).
(4) N-Acetyl-L-glutamate 5-semialdehyde <=> N-Acetylornithine. N-Acetylornithine + 2-Oxoglutarate <=> N-Acetyl-L-glutamate 5-semialdehyde + L-Glutamate (R02283, EC 2.6.1.11). Catalysed by acetylornithine/N-succinyldiaminopimelate aminotransferase: argD.
(5) N-Acetylornithine <=> L-Ornithine. N-Acetylornithine + H2O <=> Acetate + L-Ornithine (R00669, EC 3.5.1.16). Catalysed by acetylornithine deacetylase: STVA_03010, STVA_09300, STVA_21720, STVA_30370, STVA_30380. Alternatively: N-Acetylornithine + L-Glutamate <=> L-Ornithine + N-Acetyl-L-glutamate (R02282, EC 2.3.1.35). Catalysed by glutamate N-acetyltransferase / amino-acid N-acetyltransferase: argJ.

Reaction sequence 19
(1) L-Aspartate <=> Iminoaspartate. L-Aspartate + NAD+ <=> Iminoaspartate + NADH + H+ (R07410, EC 1.4.1.21). Catalysed by aspartate dehydrogenase: nadX_1 (STVA_25120), nadX_2 (STVA_32060), nadX_3 (STVA_49620), STVA_50890. Alternatively: L-Aspartate + NADP+ <=> Iminoaspartate + NADPH + H+ (R07407, EC 1.4.1.21). Catalysed by aspartate dehydrogenase: nadX_1, nadX_2, nadX_3, STVA_50890.
(2) Iminoaspartate <=> Quinolinate. Quinolinate + 2 H2O + Orthophosphate <=> Iminoaspartate + Glycerone phosphate (R04292, EC 2.5.1.72). Catalysed by quinolinate synthase: nadA (STVA_48750).
(3) Quinolinate <=> Nicotinate D-ribonucleotide. Nicotinate D-ribonucleotide + Diphosphate + CO2 <=> Quinolinate + 5-Phospho-alpha-D-ribose 1-diphosphate (R03348, EC 2.4.2.19). Catalysed by nicotinate-nucleotide pyrophosphorylase (carboxylating): nadC (STVA_48760).
(4) Nicotinate D-ribonucleotide <=> Deamino-NAD+. ATP + Nicotinate D-ribonucleotide <=> Diphosphate + Deamino-NAD+ (R03005, EC 2.7.7.18). Catalysed by nicotinate-nucleotide adenylyltransferase: nadD (STVA_06540).
(5) Deamino-NAD+ <=> NAD+. ATP + Deamino-NAD+ + Ammonia <=> AMP + Diphosphate + NAD+ (R00189, EC 6.3.1.5). Catalysed by NAD+ synthase: nadE (STVA_13070).

Reaction sequence 20
(1) UDP <=> dUDP. Reaction R02018 (STVA_02160, STVA_08010, STVA_09420, STVA_15360, STVA_07990, nrdB), as in step 7 of reaction sequence 12.
(2) dUDP <=> dUTP. Reaction R02331 (ndk), as in step 8 of reaction sequence 12.

This pathway is Metabolic pathways - Allostella vacuolata.
KEGG pathway svc01100
